Cell cycle - Caulobacter - Sphingomonas sp. MM-1
KEGG pathway sphm04112
Organism: Sphingomonas sp. MM-1 (Prokaryotes > Bacteria > Alphaproteobacteria > Sphingomonas)
Genes are placed on KEGG's reference pathway by orthology. The organism may not use every step.
Class: Cellular Processes > Cell growth and death

Interactions and regulation (reference wiring, genes placed by orthology):
* Key: -> activation, -| inhibition, => induced expression, =| repressed expression, --- binding, -+- dissociation, ..> indirect effect, -/- lost interaction, ... state change.
* dnaA => G432_02115 [gcrA]; G432_03050 [dnaB]
* G432_02115 [gcrA] => G432_02820 [ctrA]
* G432_02115 [gcrA] =| G432_03050 [dnaB]
* G432_02820 [ctrA] => G432_12060 [divK]; G432_05525 [ftsQ]; G432_05515 [ftsZ]; G432_05520 [ftsA]; G432_05555 [ftsW]; murG; G432_03240 [ccrM]; G432_13925 [flp]/G432_13930 [flp]; G432_17545 [rcdA]
* G432_12060 [divK] -| G432_18040 [cckA]
* G432_18040 [cckA] -> G432_03635 [chpT] (phosphorylation)
* G432_03635 [chpT] -> G432_02820 [ctrA] (phosphorylation)
* G432_03635 [chpT] -| G432_16895 [cpdR] (phosphorylation)
* G432_03035 [lon] -| G432_03240 [ccrM]
* the complex of clpP + clpX -| G432_02820 [ctrA]
* the complex of clpP + clpX -| G432_16895 [cpdR]

Genes:
* G432_03035: ATP-dependent protease La [K01338; EC 3.4.21.53]
* clpP (G432_17445): ATP-dependent Clp protease proteolytic subunit [K01358; EC 3.4.21.92]
* dnaA (G432_15340): chromosomal replication initiation protein [K02313]
* G432_03050: replicative DNA helicase [K02314; EC 5.6.2.3]
* murG (G432_05550): undecaprenyldiphospho-muramoylpentapeptide beta-N-acetylglucosaminyltransferase [K02563; EC 2.4.1.227]
* G432_13925: component of type 4 pilus pilin subunit protein [K02651]
* G432_13930: putative pilin Flp [K02651]
* G432_05515: cell division protein FtsZ [K03531]
* clpX (G432_17450): ATP-dependent protease ATP-binding subunit ClpX [K03544]
* G432_05555: cell division protein FtsW [K03588; EC 2.4.99.28]
* G432_05525: cell division protein FtsQ [K03589]
* G432_05520: cell division protein FtsA [K03590]
* G432_12060: response regulator receiver protein [K11443]
* G432_04255: putative membrane-associated zinc metalloprotease [K11749; EC 3.4.24.-]
* G432_03240: DNA methylase N-4/N-6 domain-containing protein [K13581; EC 2.1.1.72]
* G432_02115: GcrA cell cycle regulator [K13583]
* G432_02820: putative cell cycle transcriptional regulator CtrA [K13584]
* G432_18040: multi-sensor hybrid histidine kinase [K13587; EC 2.7.13.3]
* G432_03635: hypothetical protein [K13588]
* G432_16895: response regulator receiver protein [K13589]
* G432_17545: regulator of CtrA degradation [K13592]
